Path2Models BMID000000141303: Carbon fixation pathways in prokaryotes
Organism: Mycobacterium intracellulare MOTT-02
32 reactions and 100 genes.
The model assigns no subsystems; reactions are grouped by the KEGG pathway of their KEGG reaction, so a group may be only a fragment of its pathway. Arrows are two-way because the pipeline did not curate directions.

1. Succinate:CoA ligase (ADP-forming) (MNXR4958_i), EC 6.2.1.4, 6.2.1.5
   ADP + phosphate + succinyl-CoA(5-) <-> CoA + succinate(2-) + ATP  (intracellular)
   Genes: OCO_09430 or OCO_09440

2. Succinate:(acceptor) oxidoreductase (MNXR55430_i), EC 1.3.5.1, 1.3.99.1
   H(+) + succinate(2-) + FAD <-> H(+) + FADH2 + fumarate(2-)  (intracellular)
   Genes: OCO_41630 or OCO_41640 or OCO_41650 or OCO_41660 or OCO_48170 or OCO_48180

3. (S)-malate hydro-lyase (fumarate-forming) (MNXR2338_i), EC 4.2.1.2
   H2O + fumarate(2-) <-> (S)-malate  (intracellular)
   Genes: OCO_11270

4. (S)-malate:NAD+ oxidoreductase (MNXR3464_i), EC 1.1.1.299, 1.1.1.37, 1.1.1.38
   H(+) + NADH(2-) + oxaloacetate <-> NAD(+) + (S)-malate  (intracellular)
   Genes: OCO_12890

5. succinyl-CoA:malate CoA-transferase (MNXR14596_i), EC 2.8.3.-
   succinyl-CoA(5-) + (S)-malate <-> (S)-malyl-CoA + succinate(2-)  (intracellular)
   Genes: OCO_09430 or OCO_09440

6. (S)-3-Hydroxybutanoyl-CoA:NAD+ oxidoreductase (MNXR2899_i), EC 1.1.1.157, 1.1.1.211, 1.1.1.35
   H(+) + NADH(2-) + acetoacetyl-CoA(4-) <-> (S)-3-hydroxybutanoyl-CoA(4-) + NAD(+)  (intracellular)
   Genes: OCO_08460 or OCO_45760

7. (S)-3-Hydroxybutanoyl-CoA hydro-lyase (MNXR1863_i), EC 4.2.1.-, 4.2.1.116, 4.2.1.17, 4.2.1.55
   H2O + crotonoyl-CoA(4-) <-> (S)-3-hydroxybutanoyl-CoA(4-)  (intracellular)
   Genes: OCO_02510 or OCO_05190 or OCO_05520 or OCO_05770 or OCO_08460 or OCO_08970 or OCO_09560 or OCO_10970 or OCO_10980 or OCO_11930 or OCO_13380 or OCO_17470 or OCO_19410 or OCO_31590 or OCO_34050 or OCO_35170 or OCO_37300 or OCO_38410 or OCO_43890 or OCO_43910 or OCO_44260 or OCO_45890 or OCO_48740

8. isocitrate hydro-lyase (cis-aconitate-forming) (MNXR30609_i), EC 4.2.1.3
   H2O + cis-aconitate(3-) <-> isocitrate(3-)  (intracellular)
   Genes: OCO_19580 or OCO_31550

9. Isocitrate:NADP+ oxidoreductase (decarboxylating) (MNXR31729_i), EC 1.1.1.42
   CO(2) + 2-oxoglutarate + NADPH <-> NADP(+) + isocitrate(3-)  (intracellular)
   Genes: OCO_41790 or OCO_41800

10. 3-oxopropanoate:NADP+ oxidoreductase (CoA-malonylating) (MNXR8994_i), EC 1.2.1.-, 1.2.1.18, 1.2.1.75
   H(+) + malonyl-CoA(5-) + NADPH <-> CoA + 3-oxopropanoate + NADP(+)  (intracellular)
   Genes: OCO_43070

11. 5,10-methylenetetrahydrofolate:NADP+ oxidoreductase (MNXR3642_i), EC 1.5.1.5
   (6R)-5,10-methylenetetrahydrofolate + NADP(+) <-> (6R)-5,10-methenyltetrahydrofolate + NADPH  (intracellular)
   Genes: OCO_41880

12. 5,10-Methenyltetrahydrofolate 5-hydrolase (decyclizing) (MNXR3641_i), EC 3.5.4.9, 6.3.4.3
   H2O + (6R)-5,10-methenyltetrahydrofolate <-> H(+) + 10-formyltetrahydrofolate(2-)  (intracellular)
   Genes: OCO_41880

13. Formate:tetrahydrofolate ligase (ADP-forming) (MNXR2319_i), EC 3.5.4.9, 6.3.4.3
   ATP + formate + (6S)-5,6,7,8-tetrahydrofolate <-> 10-formyltetrahydrofolate(2-) + ADP + phosphate  (intracellular)
   Genes: OCO_09490 or OCO_09500 or OCO_46860

14. formate:NADP+ oxidoreductase (MNXR6148_i), EC 1.2.1.2, 1.2.1.43
   formate + NADP(+) <-> CO(2) + NADPH  (intracellular)
   Genes: OCO_48400

15. 2-oxoglutarate:ferredoxin oxidoreductase (decarboxylating) (MNXR3972_i), EC 1.2.7.3
   2 H(+) + CO(2) + 2 reduced ferredoxin + succinyl-CoA(5-) <-> CoA + 2 oxidized ferredoxin + 2-oxoglutarate  (intracellular)
   Genes: OCO_17820 or OCO_17830 or OCO_06350 or OCO_22230 or OCO_41450 or OCO_45820

16. pyruvate:ferredoxin 2-oxidoreductase (CoA-acetylating) (MNXR56605_i), EC 1.2.7.-, 1.2.7.1
   H(+) + CO(2) + reduced ferredoxin + acetyl-CoA(4-) <-> CoA + oxidized ferredoxin + pyruvate  (intracellular)
   Genes: OCO_06350 or OCO_07260 or OCO_17440 or OCO_17450 or OCO_17460 or OCO_21830 or OCO_27790 or OCO_27800 or OCO_41450 or OCO_45820

17. Pyruvate:carbon-dioxide ligase (ADP-forming) (MNXR4112_i), EC 6.4.1.1
   pyruvate + ATP + bicarbonate <-> H(+) + oxaloacetate + ADP + phosphate  (intracellular)
   Genes: OCO_02970

18. phosphate:oxaloacetate carboxy-lyase (adding phosphate;phosphoenolpyruvate-forming) (MNXR4381_i), EC 4.1.1.31
   H(+) + oxaloacetate + phosphate <-> CO(2) + H2O + phosphoenolpyruvate  (intracellular)
   Genes: OCO_31900 or OCO_48880

19. ATP:pyruvate,phosphate phosphotransferase (MNXR4389_i), EC 2.7.9.1
   pyruvate + ATP + phosphate <-> H(+) + diphosphate(3-) + AMP + phosphoenolpyruvate  (intracellular)
   Genes: OCO_11590

20. ATP:pyruvate,water phosphotransferase (MNXR4414_i), EC 2.7.9.2
   H2O + pyruvate + ATP <-> 2 H(+) + AMP + phosphoenolpyruvate + phosphate  (intracellular)
   Genes: OCO_30120

21. Acetate:CoA ligase (AMP-forming) (MNXR453_i), EC 6.2.1.1
   diphosphate(3-) + AMP + acetyl-CoA(4-) <-> CoA + acetate + ATP  (intracellular)
   Genes: OCO_04070

22. ATP:acetate phosphotransferase (MNXR390_i), EC 2.7.2.1, 2.7.2.15
   acetyl phosphate(2-) + ADP <-> acetate + ATP  (intracellular)
   Genes: OCO_46680

23. acetyl-CoA:oxaloacetate C-acetyltransferase [(pro-S)-carboxymethyl-forming, ADP-phosphorylating] (MNXR389_i), EC 2.3.3.8, 4.1.3.6
   CoA + citrate + ATP <-> acetyl-CoA(4-) + oxaloacetate + ADP + phosphate  (intracellular)
   Genes: OCO_02980 or OCO_08860 or OCO_08910 or OCO_02960 or OCO_17430 or OCO_25540 or OCO_38090

24. Acetyl-CoA:acetyl-CoA C-acetyltransferase (MNXR341_i), EC 2.3.1.16, 2.3.1.9
   CoA + acetoacetyl-CoA(4-) <-> 2 acetyl-CoA(4-)  (intracellular)
   Genes: OCO_05130 or OCO_05250 or OCO_05460 or OCO_07240 or OCO_08450 or OCO_09070 or OCO_09450 or OCO_11030 or OCO_13370 or OCO_13650 or OCO_16070 or OCO_16350 or OCO_20840 or OCO_22970 or OCO_26810 or OCO_37660 or OCO_48250

25. acetyl-CoA:phosphate acetyltransferase (MNXR4502_i), EC 2.3.1.8
   CoA + acetyl phosphate(2-) <-> acetyl-CoA(4-) + phosphate  (intracellular)
   Genes: OCO_46690

26. Acetyl-CoA:carbon-dioxide ligase (ADP-forming) (MNXR358_i), EC 6.4.1.2
   H(+) + malonyl-CoA(5-) + ADP + phosphate <-> acetyl-CoA(4-) + ATP + bicarbonate  (intracellular)
   Genes: OCO_08960 or OCO_17400 or OCO_41220

27. Propanoyl-CoA:carbon-dioxide ligase (ADP-forming) (MNXR4384_i), EC 6.4.1.3
   H(+) + (S)-methylmalonyl-CoA(5-) + ADP + phosphate <-> ATP + bicarbonate + propionyl-CoA(4-)  (intracellular)
   Genes: OCO_09580 or OCO_41170

28. citrate hydro-lyase (cis-aconitate-forming) (MNXR443_i), EC 4.2.1.3, 4.2.1.4
   H2O + cis-aconitate(3-) <-> citrate  (intracellular)
   Genes: OCO_19580 or OCO_31550

29. (R)-Methylmalonyl-CoA CoA-carbonylmutase (MNXR3604_i), EC 5.4.99.2
   succinyl-CoA(5-) <-> (R)-methylmalonyl-CoA(5-)  (intracellular)
   Genes: OCO_07080 or OCO_07090 or OCO_31280 or OCO_31290

30. Methylmalonyl-CoA epimerase (MNXR3601_i), EC 5.1.99.1
   (R)-methylmalonyl-CoA(5-) <-> (S)-methylmalonyl-CoA(5-)  (intracellular)
   Genes: OCO_16060

31. 3-Hydroxypropionyl-CoA hydro-lyase (MNXR4458_i), EC 4.2.1.116, 4.2.1.17
   H2O + acryloyl-CoA(4-) <-> 3-hydroxypropanoyl-CoA(4-)  (intracellular)
   Genes: OCO_02510 or OCO_05190 or OCO_05520 or OCO_05770 or OCO_08460 or OCO_08970 or OCO_09560 or OCO_10970 or OCO_10980 or OCO_11930 or OCO_13380 or OCO_17470 or OCO_19410 or OCO_31590 or OCO_34050 or OCO_35170 or OCO_37300 or OCO_38410 or OCO_43890 or OCO_43910 or OCO_44260 or OCO_45890 or OCO_48740

32. mesaconyl-CoA C1,C4-CoA-mutase (MNXR61083_i), EC 2.8.3.-
   mesaconyl-C4-CoA <-> mesaconyl-C1-CoA  (intracellular)
   Genes: OCO_16360